A KEGG organism pathway
Organism: Helicobacter pylori HPAG1 (Prokaryotes > Bacteria > Campylobacterota > Helicobacter)
Derived from the reference map by orthology, which does not show that the pathway is active here.

## Reaction sequence 1
(1) 5-(2-Hydroxyethyl)-4-methylthiazole => 4-Methyl-5-(2-phosphooxyethyl)thiazole. ATP + 5-(2-Hydroxyethyl)-4-methylthiazole <=> ADP + 4-Methyl-5-(2-phosphooxyethyl)thiazole (R04448, EC 2.7.1.50). Catalysed by hydroxyethylthiazole kinase: HPAG1_0830.
(2) New starting compound: 4-Amino-5-hydroxymethyl-2-methylpyrimidine => 4-Amino-2-methyl-5-(phosphooxymethyl)pyrimidine. ATP + 4-Amino-5-hydroxymethyl-2-methylpyrimidine <=> ADP + 4-Amino-2-methyl-5-(phosphooxymethyl)pyrimidine (R03471, EC 2.7.1.49). Catalysed by hydroxymethylpyrimidine/phosphomethylpyrimidine kinase: HPAG1_0829.
(3) 4-Amino-2-methyl-5-(phosphooxymethyl)pyrimidine => 4-Amino-5-hydroxymethyl-2-methylpyrimidine diphosphate. ATP + 4-Amino-2-methyl-5-(phosphooxymethyl)pyrimidine <=> ADP + 4-Amino-5-hydroxymethyl-2-methylpyrimidine diphosphate (R04509, EC 2.7.4.7). Catalysed by hydroxymethylpyrimidine/phosphomethylpyrimidine kinase: HPAG1_0829.
(4) 4-Amino-5-hydroxymethyl-2-methylpyrimidine diphosphate + 4-Methyl-5-(2-phosphooxyethyl)thiazole => Thiamin monophosphate. 4-Amino-5-hydroxymethyl-2-methylpyrimidine diphosphate + 4-Methyl-5-(2-phosphooxyethyl)thiazole <=> Diphosphate + Thiamin monophosphate (R03223, EC 2.5.1.3). Catalysed by thiamine-phosphate pyrophosphorylase: HPAG1_0828.

## Further reactions
* 4-Amino-5-hydroxymethyl-2-methylpyrimidine diphosphate + 2-(2-Carboxy-4-methylthiazol-5-yl)ethyl phosphate => Thiamin monophosphate. 4-Amino-5-hydroxymethyl-2-methylpyrimidine diphosphate + 2-(2-Carboxy-4-methylthiazol-5-yl)ethyl phosphate <=> Thiamin monophosphate + Diphosphate + CO2 (R10712, EC 2.5.1.3). Catalysed by thiamine-phosphate pyrophosphorylase: HPAG1_0828.
* Thiamine => Thiamin diphosphate. ATP + Thiamine <=> AMP + Thiamin diphosphate (R00619, EC 2.7.6.2). Catalysed by thiamine pyrophosphokinase: HPAG1_1222.
* Thiamin diphosphate => Thiamin triphosphate. Thiamin diphosphate + ADP <=> Thiamin triphosphate + AMP (R11319, EC 2.7.4.3). Catalysed by adenylate kinase: HPAG1_0599.
* Thiamine => 4-Amino-5-hydroxymethyl-2-methylpyrimidine + 5-(2-Hydroxyethyl)-4-methylthiazole. Thiamine + H2O <=> 4-Amino-5-hydroxymethyl-2-methylpyrimidine + 5-(2-Hydroxyethyl)-4-methylthiazole + H+ (R02133, EC 3.5.99.2). Catalysed by thiaminase (transcriptional activator TenA): HPAG1_1226.
* 4-Amino-5-aminomethyl-2-methylpyrimidine => 4-Amino-5-hydroxymethyl-2-methylpyrimidine. 4-Amino-5-aminomethyl-2-methylpyrimidine + H2O <=> 4-Amino-5-hydroxymethyl-2-methylpyrimidine + Ammonia (R09993, EC 3.5.99.2). Catalysed by thiaminase (transcriptional activator TenA): HPAG1_1226.
* D-Glyceraldehyde 3-phosphate + Pyruvate => 1-Deoxy-D-xylulose 5-phosphate. Pyruvate + D-Glyceraldehyde 3-phosphate <=> 1-Deoxy-D-xylulose 5-phosphate + CO2 (R05636, EC 2.2.1.7). Catalysed by 1-deoxy-D-xylulose-5-phosphate synthase: HPAG1_0349.
* [Enzyme]-cysteine + L-Cysteine => [Enzyme]-S-sulfanylcysteine. [Enzyme]-cysteine + L-Cysteine <=> [Enzyme]-S-sulfanylcysteine + L-Alanine (R07460, EC 2.8.1.7). Catalysed by cysteine desulfurase: HPAG1_0222.

Name of this pathway: Thiamine metabolism - Helicobacter pylori HPAG1
KEGG pathway hpa00730
Class: Metabolism > Metabolism of cofactors and vitamins

## Modules complete in this genome
* Thiamine salvage pathway, HMP/HET => TMP (M00899)
